Bifidobacterium_longum_NCC2705_SEED_model (dengxiao01/model_contorl): Glycerophospholipid metabolism
Organism: Bifidobacterium longum NCC2705
11 reactions and 6 genes.
The model file names no subsystems; reactions are grouped by the subsystem or pathway that their identifiers have in BiGG, VMH, KEGG or MetaCyc, so a group may be only a fragment of its pathway.

- 1-dodecanoyl-sn-glycerol 3-phosphate + H2O ⇌ H(+) + dodecanoate + sn-glycerol 3-phosphate in the cytoplasm. mnxr101141c3 (EC 3.1.1.5), encoded by peg.536.
- dodecanoate + sn-glycerol 3-phosphate ⇌ 2-dodecanoyl-sn-glycerol 3-phosphate + H2O in the cytoplasm. mnxr101162c3 (EC 3.1.1.5), encoded by peg.536.
- H(+) + sn-glycerol 3-phosphate + choline ⇌ sn-glycerol 3-phosphocholine + H2O in the cytoplasm. mnxr100410c3 (EC 3.1.4.2, 3.1.4.46), encoded by peg.1184.
- H(+) + octadecanoate + sn-glycerol 3-phosphate ⇌ 1-octadecanoyl-sn-glycero-3-phosphate + H2O in the cytoplasm. mnxr101146c3 (EC 3.1.1.5), encoded by peg.536.
- tetradecanoate + sn-glycerol 3-phosphate ⇌ 2-tetradecanoyl-sn-glycerol 3-phosphate + H2O in the cytoplasm. mnxr101163c3 (EC 3.1.1.5), encoded by peg.536.
- hexadecanoate + 3 H(+) + sn-glycerol 3-phosphate ⇌ LPA(0:0/16:0) + H2O in the cytoplasm. mnxr101165c3 (EC 3.1.1.5), encoded by peg.536.
- 3 H(+) + octadecanoate + sn-glycerol 3-phosphate ⇌ PA(0:0/18:0) + H2O in the cytoplasm. mnxr101167c3 (EC 3.1.1.5), encoded by peg.536.
- H(+) + ethanolamine + sn-glycerol 3-phosphate ⇌ sn-glycero-3-phosphoethanolamine + H2O in the cytoplasm. mnxr145115c3 (EC 3.1.4.2, 3.1.4.46), encoded by peg.1184.
- CMP + Phosphatidylglycerophosphate (didodecanoyl, n-C12:0) ⇌ CDP-1,2-didodecanoylglycerol + sn-glycerol 3-phosphate in the cytoplasm. mnxr188649c3 (EC 2.7.8.5), encoded by peg.1342 or peg.698.
- CTP + 1,2-didodecanoyl-sn-glycerol 3-phosphate ⇌ diphosphate + CDP-1,2-didodecanoylglycerol in the cytoplasm. mnxr190876c3 (EC 2.7.7.41), encoded by peg.1433.
- NADH + H(+) + dihydroxyacetone phosphate ⇌ sn-glycerol 3-phosphate + NAD(+) in the cytoplasm. mnxr99876c3 (EC 1.1.1.8, 1.1.1.94, 1.1.5.3), encoded by peg.318.